SRR9206025.asm1 (Gibbons-Lab/2021_microbiome_course_data): Pyruvate metabolism
Organism: an organism or community that the file does not name
17 reactions and 24 genes.
The model file names no subsystems; reactions are grouped by the subsystem or pathway that their identifiers have in BiGG, VMH, KEGG or MetaCyc, so a group may be only a fragment of its pathway.

1. AADb
   Acetate + ATP <=> Acetyl-adenylate + Diphosphate  (cytosol)
   Genes: k141_47_29 or k141_85_29

2. AADa
   Acetyl-adenylate + CoA <=> Acetyl-CoA + AMP  (cytosol)
   Genes: k141_47_29 or k141_85_29

3. Acetaldehyde dehydrogenase (acetylating) (ACALD), EC 1.2.1.10
   Acetaldehyde + CoA + NAD+ <=> Acetyl-CoA + H+ + NADH  (cytosol)
   Genes: k141_77_64 or k141_85_10

4. Phosphotransacetylase (PTAr), EC 2.3.1.8
   Acetyl-CoA + Phosphate <=> Acetyl phosphate + CoA  (cytosol)
   Genes: k141_114_154 or k141_85_108

5. Acetate kinase (ACKr), EC 2.7.2.1, 2.7.2.15
   Acetate + ATP <=> Acetyl phosphate + ADP  (cytosol)
   Genes: k141_100_39 or k141_85_107

6. Succinyl-CoA:acetate CoA transferase (SUCOAACTr), EC 2.8.3.18
   Acetate + Succinyl-CoA <=> Acetyl-CoA + Succinate  (cytosol)
   Genes: k141_47_83

7. 2-alpha-Hydroxyethylthiamine diphosphate lipoamide (ACLS_d)
   Hydroxy ethyl Thiamin diphosphate + Lipoamide <=> S-Acetyldihydrolipoamide + Thiamine diphosphate  (cytosol)
   Genes: k141_126_137

8. Acetyl-CoA synthetase (ACS), EC 6.2.1.1
   Acetate + ATP + CoA => Acetyl-CoA + AMP + Diphosphate  (cytosol)
   Genes: k141_47_29 or k141_85_29

9. Aldose reductase (acetol) (ALR3)
   Acetol cytosol + H+ + NADPH => (S)-Propane-1,2-diol + NADP+  (cytosol)
   Genes: k141_127_5

10. D-lactate dehydrogenase (LDH_D), EC 1.1.1.28
   D-Lactate + NAD+ <=> H+ + NADH + Pyruvate  (cytosol)
   Genes: k141_77_6

11. Pyruvate formate lyase (PFL), EC 2.3.1.54
   CoA + Pyruvate => Acetyl-CoA + Formate  (cytosol)
   Genes: k141_115_16 or k141_124_23 or (k141_115_16 and k141_115_17)

12. Pyruvate flavodoxin oxidoreductase (PFOR), EC 1.2.7.-, 1.2.7.1
   CoA + Flavodoxin (oxidized) - obsolete + H+ + Pyruvate => Acetyl-CoA + CO2 + Flavodoxin (reduced) - obsolete  (cytosol)
   Genes: k141_23_152 or (k141_23_152 and k141_99_85)

13. Sodium transport out via ABC system (NAabcO), EC 3.6.3.15, 3.6.3.7
   ATP [cytosol] + H2O [cytosol] + Sodium [cytosol] => ADP [cytosol] + H+ [cytosol] + Sodium [extracellular space] + Phosphate [cytosol]
   Genes: k141_120_29 or (k141_99_3 and k141_99_4)

14. Oxaloacetate decarboxylase (OAADC), EC 1.1.1.38, 1.1.1.40, 4.1.1.3
   H+ + Oxaloacetate => CO2 + Pyruvate  (cytosol)
   Genes: k141_114_154 or k141_23_103

15. Oxaloacetate decarboxylase sodium pump (OAADCS)
   H+ [cytosol] + 2 Sodium [cytosol] + Oxaloacetate [cytosol] => CO2 [cytosol] + 2 Sodium [periplasm] + Pyruvate [cytosol]
   Genes: k141_23_103 and k141_24_16

16. Alcohol dehydrogenase  reverse rxn  acetaldehyde   ethanol (ALCD2ir), EC 1.1.1.1, 1.1.1.71
   Acetaldehyde + H+ + NADH <=> Ethanol + NAD+  (cytosol)
   Genes: k141_85_10 or k141_85_183 or k141_97_72

17. Alcohol dehydrogenase (ethanol) (ALCD2x), EC 1.1.1.1, 1.1.1.71
   Ethanol + NAD+ <=> Acetaldehyde + H+ + NADH  (cytosol)
   Genes: k141_77_64 or k141_85_10 or k141_85_183 or k141_97_72